One subsystem of iCN718 strain model 470.1865, a genome-scale metabolic model of Acinetobacter baumannii strain 470.1865: 24 reactions and 30 genes.

1. Glycerophosphodiester phosphodiesterase (Glycerophosphocholine), EC 3.1.4.2, 3.1.4.46
   Sn-Glycero-3-phosphocholine + H2O => Choline C5H14NO + Glycerol 3-phosphate + H+  (cytosol)
   Genes: ABAYE0604 or ABAYE0826

2. Glycerol-3-phosphate dehydrogenase (NADP), EC 1.1.1.94
   Glycerol 3-phosphate + Nicotinamide adenine dinucleotide phosphate => Dihydroxyacetone phosphate + H+ + Nicotinamide adenine dinucleotide phosphate - reduced  (cytosol)
   Genes: ABAYE1223

3. Glycerol-3-phosphate dehydrogenase (menaquinone-8)
   Glycerol 3-phosphate + Menaquinone 8 <=> Dihydroxyacetone phosphate + Menaquinol 8  (cytosol)
   Genes: ABAYE0817

4. Glycerol 3 phosphate dehydrogenase  menaquinone 7
   Glycerol 3-phosphate + Menaquinone 7 C46H64O2 <=> Dihydroxyacetone phosphate + Menaquinol 7 C46H66O2  (cytosol)
   Genes: ABAYE0817

5. Glycerol 3 phosphate dehydrogenase  NAD, EC 1.1.1.8, 1.1.1.94
   Dihydroxyacetone phosphate + H+ + Nicotinamide adenine dinucleotide - reduced => Glycerol 3-phosphate + Nicotinamide adenine dinucleotide  (cytosol)
   Genes: ABAYE1223

6. Glycerol-3-phosphate dehydrogenase (ubiquinone-8)
   Glycerol 3-phosphate + Ubiquinone-8 => Dihydroxyacetone phosphate + Ubiquinol-8  (cytosol)
   Genes: ABAYE0817

7. Phosphatidylglycerol synthase (n-C16:0), EC 2.7.8.5
   CDP-1,2-dihexadecanoylglycerol + Glycerol 3-phosphate <=> CMP C9H12N3O8P + H+ + Phosphatidylglycerophosphate (dihexadecanoyl, n-C16:0)  (cytosol)
   Genes: ABAYE3463

8. Phosphatidylserine syntase (n-C16:0), EC 2.7.8.8
   CDP-1,2-dihexadecanoylglycerol + L-Serine <=> CMP C9H12N3O8P + H+ + Phosphatidylserine (dihexadecanoyl, n-C16:0)  (cytosol)
   Genes: ABAYE0470

9. CLS
   CDP-1,2-dihexadecanoylglycerol + Phosphatidylglycerol (dihexadecanoyl, n-C16:0) <=> Cardiolipin (tetrahexadecanoyl, n-C16:0) + CMP C9H12N3O8P  (cytosol)

10. Phosphatidylserine decarboxylase (n-C16:0), EC 4.1.1.65
   H+ + Phosphatidylserine (dihexadecanoyl, n-C16:0) => CO2 + Phosphatidylethanolamine (dihexadecanoyl, n-C16:0)  (cytosol)
   Genes: ABAYE0104

11. PEPHL
   Phosphatidylethanolamine (dihexadecanoyl, n-C16:0) <=> 2-Acyl-sn-glycero-3-phosphoethanolamine (n-C16:0) + 0.041 Beta hydroxy dodecanoic acid + 0.015 Decanoic acid + 0.048 Dodecanoic acid + 0.017 Heptadecanoic acid + 0.016 Heptadecenoic acid + 0.281 Hexadecanoic acid + 0.192 Hexadecenoic acid + 0.008 Octadecanoic acid + 0.375 Octadecenoic acid + 0.003 Pentadecanoic acid + 0.003 Tetradecanoic acid  (cytosol)
   Genes: ABAYE1646

12. G3POACTF
   0.041 Beta hydroxy dodecanoic acid + 0.015 Decanoyl acyl carrier protein + 0.048 Dodecanoyl-ACP + Glycerol 3-phosphate + 0.017 Heptadecanoyl-ACP + 0.016 Heptadecenoyl-ACP + 0.281 Hexanoyl acyl carrier protein + 0.192 Hexadecenoyl-ACP + 0.008 Octanoyl acyl carrier protein + 0.375 Octadecenoyl-ACP + 0.003 Pentadecanoyl-ACP + 0.003 Tetradecanoyl-ACP <=> 0.958 Acyl carrier protein + 1-acyl-sn-glycerol 3-phosphate  (cytosol)
   Genes: ABAYE0397

13. AGLPACTF
   1-acyl-sn-glycerol 3-phosphate + 0.041 Beta hydroxy dodecanoic acid + 0.015 Decanoyl acyl carrier protein + 0.048 Dodecanoyl-ACP + 0.017 Heptadecanoyl-ACP + 0.016 Heptadecenoyl-ACP + 0.281 Hexanoyl acyl carrier protein + 0.192 Hexadecenoyl-ACP + 0.008 Octanoyl acyl carrier protein + 0.375 Octadecenoyl-ACP + 0.003 Pentadecanoyl-ACP + 0.003 Tetradecanoyl-ACP <=> 0.958 Acyl carrier protein + 0.958 1,2-dihexadecanoyl-sn-glycerol 3-phosphate  (cytosol)
   Genes: ABAYE0497

14. CDP-diacylglycerol synthetase (n-C16:0), EC 2.7.7.41
   CTP C9H12N3O14P3 + H+ + 1,2-dihexadecanoyl-sn-glycerol 3-phosphate <=> CDP-1,2-dihexadecanoylglycerol + Diphosphate  (cytosol)
   Genes: ABAYE1580

15. PLCE
   Phosphatidylethanolamine (dihexadecanoyl, n-C16:0) <=> 1,2-Diacyl-sn-glycerol (dihexadecanoyl, n-C16:0) + Ethanolamine phosphate  (cytosol)
   Genes: ABAYE1520 or ABAYE3825

16. Diacylglycerol kinase (n-C16:0), EC 2.7.1.107
   1,2-Diacyl-sn-glycerol (dihexadecanoyl, n-C16:0) + ATP C10H12N5O13P3 => ADP C10H12N5O10P2 + H+ + 1,2-dihexadecanoyl-sn-glycerol 3-phosphate  (cytosol)
   Genes: ABAYE0824

17. PLCC
   Phosphatidylcholine(16:0/16:0) <=> 1,2-Diacyl-sn-glycerol (dihexadecanoyl, n-C16:0) + Choline phosphate  (cytosol)
   Genes: ABAYE1520 or ABAYE3825

18. PLCG
   Phosphatidylglycerol (dihexadecanoyl, n-C16:0) <=> 1,2-Diacyl-sn-glycerol (dihexadecanoyl, n-C16:0) + Glycerol 3-phosphate  (cytosol)
   Genes: ABAYE1520 or ABAYE3825

19. ACTF
   Acetyl-CoA + Glycerol 3-phosphate => 2-acyl-sn-glycerol 3-phosphate + Coenzyme A  (cytosol)
   Genes: ABAYE0497 or ABAYE0625 or ABAYE1513 or ABAYE1675 or ABAYE1715 or ABAYE2153 or ABAYE2367 or ABAYE2457 or ABAYE2483 or ABAYE3572 or ABAYE3588 or ABAYE3697 or ABAYE3807

20. PSPHL
   Phosphatidylserine (dihexadecanoyl, n-C16:0) => 2-acyl-sn-glycero-3-phosphoserine + 0.041 Beta hydroxy dodecanoic acid + 0.015 Decanoic acid + 0.048 Dodecanoic acid + 0.017 Heptadecanoic acid + 0.016 Heptadecenoic acid + 0.281 Hexadecanoic acid + 0.192 Hexadecenoic acid + 0.008 Octadecanoic acid + 0.375 Octadecenoic acid + 0.003 Pentadecanoic acid + 0.003 Tetradecanoic acid  (cytosol)
   Genes: ABAYE1646

21. Phosphatidylglycerol phosphate phosphatase (n-C16:0), EC 3.1.3.27
   H2O + Phosphatidylglycerophosphate (dihexadecanoyl, n-C16:0) => Phosphatidylglycerol (dihexadecanoyl, n-C16:0) + Phosphate  (cytosol)
   Genes: ABAYE0749 or ABAYE3269

22. Glycerophosphodiester phosphodiesterase (Glycerophosphoethanolamine), EC 3.1.4.2, 3.1.4.46
   Sn-Glycero-3-phosphoethanolamine + H2O => Ethanolamine + Glycerol 3-phosphate + H+  (cytosol)
   Genes: ABAYE0604 or ABAYE0826

23. Ethanolamine ammonia-lyase, EC 4.3.1.7
   Ethanolamine => Acetaldehyde + Ammonium  (cytosol)
   Genes: ABAYE1457 and ABAYE1458

24. PCPHL
   Phosphatidylcholine(16:0/16:0) => 2-acyl-sn-glycero-3-phosphatidylcholine + 0.041 Beta hydroxy dodecanoic acid + 0.015 Decanoic acid + 0.048 Dodecanoic acid + 0.017 Heptadecanoic acid + 0.016 Heptadecenoic acid + 0.281 Hexadecanoic acid + 0.192 Hexadecenoic acid + 0.008 Octadecanoic acid + 0.375 Octadecenoic acid + 0.003 Pentadecanoic acid + 0.003 Tetradecanoic acid  (cytosol)
   Genes: ABAYE1646

Genes: ABAYE1223, ABAYE0817, ABAYE0824, ABAYE0604, ABAYE0826, ABAYE1580, ABAYE0470, ABAYE0104, ABAYE3463, ABAYE0749, ABAYE3269, ABAYE1457, ABAYE1458, ABAYE0497, ABAYE0625, ABAYE1513, ABAYE1675, ABAYE1715, ABAYE2153, ABAYE2367, ABAYE2457, ABAYE2483, ABAYE3572, ABAYE3588, ABAYE3697, ABAYE3807, ABAYE0397, ABAYE1646, ABAYE1520, ABAYE3825

Subsystem: Glycerophospholipid metabolism